HB (cumbof/muODE): TCA cycle IV (2-oxoglutarate decarboxylase)
Organism: an organism or community that the file does not name
16 reactions and 3 genes.

1. (S)-malate hydro-lyase (fumarate-forming) (rxn00799_c0), EC 4.2.1.2
   L-Malate <=> H2O + Fumarate  (cytosol)
   Genes: DS996839_1_83

2. citrate hydroxymutase (rxn00973_c0), EC 4.2.1.3
   Citrate <=> Isocitrate  (cytosol)
   Genes: DS996837_1_48

3. Isocitrate:NADP+ oxidoreductase (decarboxylating) (rxn00198_c0), EC 1.1.1.42
   NADP + Isocitrate => NADPH + 2-Oxoglutarate + CO2  (cytosol)
   Genes: DS996837_1_46

4. menaquinone biosynthesis protein-related (rxn04675_c0), EC 2.2.1.9
   H+ + 2-Oxoglutarate + Isochorismate => CO2 + Pyruvate + SHCHC  (cytosol)

5. Isocitrate:NADP+ oxidoreductase (decarboxylating) (rxn01387_c0), EC 1.1.1.42
   NADP + Isocitrate <=> H+ + NADPH + Oxalosuccinate  (cytosol)
   Genes: DS996837_1_46

6. oxalosuccinate carboxy-lyase (2-oxoglutarate-forming) (rxn00199_c0), EC 1.1.1.42
   H+ + Oxalosuccinate => 2-Oxoglutarate + CO2  (cytosol)
   Genes: DS996837_1_46

7. Isocitrate:NADP+ oxidoreductase (rxn15278_c0), EC 1.1.1.42
   NADP + D-threo-Isocitric acid <=> H+ + NADPH + Oxalosuccinate  (cytosol)
   Genes: DS996837_1_46

8. Isocitrate:NADP+ oxidoreductase (rxn15279_c0), EC 1.1.1.42
   NADP + D-erythro-Isocitric acid <=> H+ + NADPH + Oxalosuccinate  (cytosol)
   Genes: DS996837_1_46

9. isocitrate hydro-lyase (cis-aconitate-forming) (rxn01388_c0), EC 4.2.1.3
   Isocitrate <=> H2O + cis-Aconitate  (cytosol)
   Genes: DS996837_1_48

10. citrate hydro-lyase (cis-aconitate-forming) (rxn00974_c0), EC 4.2.1.3
   Citrate <=> H2O + cis-Aconitate  (cytosol)
   Genes: DS996837_1_48

11. isocitrate hydro-lyase (cis-aconitate-forming) (rxn15280_c0), EC 4.2.1.3
   D-threo-Isocitric acid <=> H2O + cis-Aconitate  (cytosol)
   Genes: DS996837_1_48

12. isocitrate hydro-lyase (cis-aconitate-forming) (rxn15281_c0), EC 4.2.1.3
   D-erythro-Isocitric acid <=> H2O + cis-Aconitate  (cytosol)
   Genes: DS996837_1_48

13. citrate hydroxymutase (rxn15171_c0), EC 4.2.1.3
   Citrate <=> D-threo-Isocitric acid  (cytosol)
   Genes: DS996837_1_48

14. Isocitrate:NADP+ oxidoreductase (decarboxylating) (rxn15022_c0), EC 1.1.1.42
   NADP + D-threo-Isocitric acid => NADPH + 2-Oxoglutarate + CO2  (cytosol)
   Genes: DS996837_1_46

15. citrate hydroxymutase (rxn15172_c0), EC 4.2.1.3
   Citrate <=> D-erythro-Isocitric acid  (cytosol)
   Genes: DS996837_1_48

16. Isocitrate:NADP+ oxidoreductase (decarboxylating) (rxn15023_c0), EC 1.1.1.42
   NADP + D-erythro-Isocitric acid => NADPH + 2-Oxoglutarate + CO2  (cytosol)
   Genes: DS996837_1_46

Genes: DS996837_1_46, DS996839_1_83, DS996837_1_48